Microbial metabolism in diverse environments - Shigella flexneri 2002017 (serotype Fxv) (part 1 of 2)
KEGG pathway sfe01120
Organism: Shigella flexneri 2002017 (serotype Fxv) (Prokaryotes > Bacteria > Enterobacteria > Shigella)
The steps and any description are KEGG's general ones. This genome's genes are matched to them by orthology.
Class: Pathway map

Pentose phosphate pathway (Pentose phosphate cycle) (module M00004, complete in this genome):
1. beta-D-Glucose 6-phosphate <=> D-Glucono-1,5-lactone 6-phosphate. beta-D-Glucose 6-phosphate + NADP+ <=> D-Glucono-1,5-lactone 6-phosphate + NADPH + H+ (R02736, EC 1.1.1.363, 1.1.1.49). Catalysed by glucose-6-phosphate 1-dehydrogenase: zwf (SFxv_2085). Alternatively: beta-D-Glucose 6-phosphate + NAD+ <=> D-Glucono-1,5-lactone 6-phosphate + NADH + H+ (R10907, EC 1.1.1.363). Catalysed by glucose-6-phosphate 1-dehydrogenase: zwf.
2. D-Glucono-1,5-lactone 6-phosphate <=> 6-Phospho-D-gluconate. D-Glucono-1,5-lactone 6-phosphate + H2O <=> 6-Phospho-D-gluconate (R02035, EC 3.1.1.31). Catalysed by 6-phosphogluconolactonase: pgl (SFxv_0963).
3. 6-Phospho-D-gluconate <=> D-Ribulose 5-phosphate. 6-Phospho-D-gluconate + NADP+ <=> D-Ribulose 5-phosphate + CO2 + NADPH + H+ (R01528, EC 1.1.1.44). Catalysed by 6-phosphogluconate dehydrogenase: gnd (SFxv_2326). Alternatively: 6-Phospho-D-gluconate + NAD+ <=> D-Ribulose 5-phosphate + CO2 + NADH + H+ (R10221, EC 1.1.1.343). Catalysed by 6-phosphogluconate dehydrogenase: gnd.
4. D-Ribulose 5-phosphate <=> D-Xylulose 5-phosphate (R01529, EC 5.1.3.1). Catalysed by ribulose-phosphate 3-epimerase: rpe (SFxv_3715).
5. From the product of step 3: D-Ribulose 5-phosphate <=> D-Ribose 5-phosphate. D-Ribose 5-phosphate <=> D-Ribulose 5-phosphate (R01056, EC 5.3.1.6). Catalysed by ribose 5-phosphate isomerase A: rpiA (SFxv_3179).
6. D-Ribose 5-phosphate + D-Xylulose 5-phosphate <=> Sedoheptulose 7-phosphate + D-Glyceraldehyde 3-phosphate. Sedoheptulose 7-phosphate + D-Glyceraldehyde 3-phosphate <=> D-Ribose 5-phosphate + D-Xylulose 5-phosphate (R01641, EC 2.2.1.1). Catalysed by transketolase: tktB (SFxv_2761), tktA (SFxv_3204).
7. Sedoheptulose 7-phosphate + D-Glyceraldehyde 3-phosphate <=> D-Erythrose 4-phosphate + D-Fructose 6-phosphate (R08575, EC 2.2.1.2). Catalysed by transaldolase: talB (SFxv_0007), talA (SFxv_2760).
8. D-Erythrose 4-phosphate + D-Xylulose 5-phosphate <=> D-Fructose 6-phosphate + D-Glyceraldehyde 3-phosphate. D-Fructose 6-phosphate + D-Glyceraldehyde 3-phosphate <=> D-Erythrose 4-phosphate + D-Xylulose 5-phosphate (R01067, EC 2.2.1.1). Catalysed by transketolase: tktB, tktA.
9. D-Fructose 6-phosphate <=> alpha-D-Glucose 6-phosphate. alpha-D-Glucose 6-phosphate <=> D-Fructose 6-phosphate (R13199, EC 5.3.1.9). Catalysed by glucose-6-phosphate isomerase: pgi (SFxv_4557).
10. alpha-D-Glucose 6-phosphate <=> beta-D-Glucose 6-phosphate (R02739, EC 5.1.3.15, 5.3.1.9). Catalysed by glucose-6-phosphate 1-epimerase: yeaD (SFxv_1629); glucose-6-phosphate isomerase: pgi.

Homoprotocatechuate degradation, homoprotocatechuate => 2-oxohept-3-enedioate (module M00533, complete in this genome):
1. 3,4-Dihydroxyphenylacetate <=> 2-Hydroxy-5-carboxymethylmuconate semialdehyde. 3,4-Dihydroxyphenylacetate + Oxygen <=> 2-Hydroxy-5-carboxymethylmuconate semialdehyde (R03303, EC 1.13.11.15). Catalysed by 3,4-dihydroxyphenylacetate 2,3-dioxygenase: SFxv_4776.
2. 2-Hydroxy-5-carboxymethylmuconate semialdehyde <=> 5-Carboxymethyl-2-hydroxymuconate. 2-Hydroxy-5-carboxymethylmuconate semialdehyde + NAD+ + H2O <=> 5-Carboxymethyl-2-hydroxymuconate + NADH + H+ (R04418, EC 1.2.1.60). Catalysed by 5-carboxymethyl-2-hydroxymuconic-semialdehyde dehydrogenase: SFxv_4777.
3. 5-Carboxymethyl-2-hydroxymuconate <=> 5-Carboxy-2-oxohept-3-enedioate (R04379, EC 5.3.3.10). Catalysed by 5-carboxymethyl-2-hydroxymuconate isomerase: SFxv_4775.
4. 5-Carboxy-2-oxohept-3-enedioate <=> 2-Hydroxyhepta-2,4-dienedioate. 5-Carboxy-2-oxohept-3-enedioate <=> 2-Hydroxyhepta-2,4-dienedioate + CO2 (R04380, EC 4.1.1.68). Catalysed by 5-oxopent-3-ene-1,2,5-tricarboxylate decarboxylase / 2-hydroxyhepta-2,4-diene-1,7-dioate isomerase: SFxv_4778.
5. 2-Hydroxyhepta-2,4-dienedioate <=> 2-Oxohept-3-enedioate. 2-Oxohept-3-enedioate <=> 2-Hydroxyhepta-2,4-dienedioate (R04134, EC 5.3.3.-). Catalysed by 5-oxopent-3-ene-1,2,5-tricarboxylate decarboxylase / 2-hydroxyhepta-2,4-diene-1,7-dioate isomerase: SFxv_4778.

Ascorbate degradation, ascorbate => D-xylulose-5P (module M00550, complete in this genome):
1. Ascorbate <=> L-Ascorbate 6-phosphate. Protein N(pi)-phospho-L-histidine + Ascorbate <=> Protein histidine + L-Ascorbate 6-phosphate (R07671, EC 2.7.1.194). Catalysed by ascorbate PTS system EIIA or EIIAB component: ulaC (SFxv_4741); ascorbate PTS system EIIB component: ulaB (SFxv_4740); ascorbate PTS system EIIC component: ulaA (SFxv_4739).
2. L-Ascorbate 6-phosphate <=> 3-Dehydro-L-gulonate 6-phosphate. L-Ascorbate 6-phosphate + H2O <=> 3-Dehydro-L-gulonate 6-phosphate (R07677, EC 3.1.1.-). Catalysed by L-ascorbate 6-phosphate lactonase: ulaG (SFxv_4738).
3. 3-Dehydro-L-gulonate 6-phosphate <=> L-Xylulose 5-phosphate. 3-Dehydro-L-gulonate 6-phosphate + H+ <=> L-Xylulose 5-phosphate + CO2 (R07125, EC 4.1.1.85). Catalysed by 3-dehydro-L-gulonate-6-phosphate decarboxylase: ulaD (SFxv_4742).
4. L-Xylulose 5-phosphate <=> L-Ribulose 5-phosphate. L-Ribulose 5-phosphate <=> L-Xylulose 5-phosphate (R03244, EC 5.1.3.22). Catalysed by L-ribulose-5-phosphate 3-epimerase: ulaE (SFxv_4743).
5. L-Ribulose 5-phosphate <=> D-Xylulose 5-phosphate (R05850, EC 5.1.3.4). Catalysed by L-ribulose-5-phosphate 4-epimerase: araD (SFxv_0058), ulaF (SFxv_4744).

Galacturonate degradation, bacteria, galacturonate => pyruvate + glyceraldehyde-3P (module M00631, complete in this genome):
1. D-Galacturonate <=> D-Tagaturonate (R01983, EC 5.3.1.12). Catalysed by glucuronate isomerase: uxaC (SFxv_3439).
2. D-Tagaturonate <=> D-Altronate. D-Altronate + NAD+ <=> D-Tagaturonate + NADH + H+ (R02555, EC 1.1.1.58). Catalysed by tagaturonate reductase: uxaB (SFxv_1763).
3. D-Altronate <=> 2-Dehydro-3-deoxy-D-gluconate. D-Altronate <=> 2-Dehydro-3-deoxy-D-gluconate + H2O (R01540, EC 4.2.1.7). Catalysed by altronate hydrolase: uxaA (SFxv_3438).
4. 2-Dehydro-3-deoxy-D-gluconate <=> 2-Dehydro-3-deoxy-6-phospho-D-gluconate. ATP + 2-Dehydro-3-deoxy-D-gluconate <=> ADP + 2-Dehydro-3-deoxy-6-phospho-D-gluconate (R01541, EC 2.7.1.45). Catalysed by 2-dehydro-3-deoxygluconokinase: kdgK (SFxv_3877).
5. 2-Dehydro-3-deoxy-6-phospho-D-gluconate <=> Pyruvate + D-Glyceraldehyde 3-phosphate. 2-Dehydro-3-deoxy-6-phospho-D-gluconate <=> D-Glyceraldehyde 3-phosphate + Pyruvate (R05605, EC 4.1.2.14). Catalysed by 2-dehydro-3-deoxyphosphogluconate aldolase / (4S)-4-hydroxy-2-oxoglutarate aldolase: eda (SFxv_2083).

Assimilatory sulfate reduction, sulfate => H2S (module M00176, complete in this genome):
1. Sulfate <=> Adenylyl sulfate. ATP + Sulfate <=> Diphosphate + Adenylyl sulfate (R00529, EC 2.7.7.4). Catalysed by sulfate adenylyltransferase subunit 1: cysN (SFxv_3042); sulfate adenylyltransferase subunit 2: cysD (SFxv_3043).
2. Adenylyl sulfate <=> 3'-Phosphoadenylyl sulfate. ATP + Adenylyl sulfate <=> ADP + 3'-Phosphoadenylyl sulfate (R00509, EC 2.7.1.25). Catalysed by adenylylsulfate kinase: cysC (SFxv_3041).
3. 3'-Phosphoadenylyl sulfate <=> Sulfite. Thioredoxin + 3'-Phosphoadenylyl sulfate <=> Thioredoxin disulfide + Sulfite + Adenosine 3',5'-bisphosphate (R02021, EC 1.8.4.8). Catalysed by phosphoadenosine phosphosulfate reductase: cysH (SFxv_3047).
4. Sulfite <=> Hydrogen sulfide. Hydrogen sulfide + 3 NADP+ + 3 H2O <=> Sulfite + 3 NADPH + 3 H+ (R00858, EC 1.8.1.2). Catalysed by sulfite reductase (NADPH) flavoprotein alpha-component: cysJ (SFxv_3049); sulfite reductase (NADPH) hemoprotein beta-component: cysI (SFxv_3048).

Dissimilatory nitrate reduction, nitrate => ammonia (module M00530, complete in this genome):
1. Nitrate => Nitrite. Nitrite + Acceptor + H2O <=> Nitrate + Reduced acceptor (R00798, EC 1.7.99.-). Catalysed by nitrate reductase / nitrite oxidoreductase, alpha subunit: narG (SFxv_1400); nitrate reductase / nitrite oxidoreductase, beta subunit: narH (SFxv_1401), narY (SFxv_1968); nitrate reductase gamma subunit: narI (SFxv_1403); nitrate reductase (cytochrome): napA (SFxv_2524); nitrate reductase (cytochrome), electron transfer subunit: napB (SFxv_2521). Alternatively: Nitrate + Hydroquinone <=> Nitrite + Quinone + H2O (R09497, EC 1.7.5.1). Catalysed by nitrate reductase / nitrite oxidoreductase, alpha subunit: narG; nitrate reductase / nitrite oxidoreductase, beta subunit: narH, narY; nitrate reductase gamma subunit: narI. Alternatively: 2 Ferrocytochrome + Nitrate <=> 2 Ferricytochrome + Nitrite + H2O (R03071, EC 1.9.6.1). Catalysed by nitrate reductase (cytochrome): napA.
2. Nitrite <=> Ammonia. Ammonia + 3 NAD+ + 2 H2O <=> Nitrite + 3 NADH + 3 H+ (R00787, EC 1.7.1.15). Catalysed by nitrite reductase (NADH) large subunit: nirB (SFxv_3695); nitrite reductase (NADH) small subunit: nirD (SFxv_3696). Alternatively: Ammonia + 2 H2O + 6 Ferricytochrome c <=> Nitrite + 6 Ferrocytochrome c + 6 H+ (R05712, EC 1.7.2.2). Catalysed by nitrite reductase (cytochrome c-552): nrfA (SFxv_4507).

Phosphate acetyltransferase-acetate kinase pathway, acetyl-CoA => acetate (module M00579, complete in this genome):
1. Acetyl-CoA <=> Acetyl phosphate. Acetyl-CoA + Orthophosphate <=> CoA + Acetyl phosphate (R00230, EC 2.3.1.8). Catalysed by phosphate acetyltransferase: pta (SFxv_2618).
2. Acetyl phosphate <=> Acetate. ATP + Acetate <=> ADP + Acetyl phosphate (R00315, EC 2.7.2.1). Catalysed by acetate kinase: ackA (SFxv_2617).

CAM (Crassulacean acid metabolism), dark (module M00168, complete in this genome):
1. Phosphoenolpyruvate + CO2 <=> Oxaloacetate. Orthophosphate + Oxaloacetate <=> H2O + Phosphoenolpyruvate + CO2 (R00345, EC 4.1.1.31). Catalysed by phosphoenolpyruvate carboxylase: ppc (SFxv_4396).
2. Oxaloacetate <=> (S)-Malate. (S)-Malate + NAD+ <=> Oxaloacetate + NADH + H+ (R00342, EC 1.1.1.37). Catalysed by malate dehydrogenase: mdh (SFxv_3587).

Reductive pentose phosphate cycle (Calvin cycle) (module M00165, partly present):
1. CO2 + D-Ribulose 1,5-bisphosphate <=> 3-Phospho-D-glycerate. Reaction R00024. No gene is listed for this step.
2. 3-Phospho-D-glycerate <=> 3-Phospho-D-glyceroyl phosphate. ATP + 3-Phospho-D-glycerate <=> ADP + 3-Phospho-D-glyceroyl phosphate (R01512, EC 2.7.2.3). Catalysed by phosphoglycerate kinase: pgk (SFxv_3190).
3. 3-Phospho-D-glyceroyl phosphate <=> D-Glyceraldehyde 3-phosphate. D-Glyceraldehyde 3-phosphate + Orthophosphate + NAD+ <=> 3-Phospho-D-glyceroyl phosphate + NADH + H+ (R01061, EC 1.2.1.12). Catalysed by glyceraldehyde 3-phosphate dehydrogenase (phosphorylating): gapA (SFxv_1630).
4. D-Glyceraldehyde 3-phosphate <=> Glycerone phosphate (R01015, EC 5.3.1.1). Catalysed by triosephosphate isomerase (TIM): tpiA (SFxv_4358).
5. D-Glyceraldehyde 3-phosphate + Glycerone phosphate <=> D-Fructose 1,6-bisphosphate. D-Fructose 1,6-bisphosphate <=> Glycerone phosphate + D-Glyceraldehyde 3-phosphate (R01068, EC 4.1.2.13). Catalysed by fructose-bisphosphate aldolase, class II: fbaA (SFxv_3189); fructose-bisphosphate aldolase, class I: fbaB (SFxv_2388).
6. D-Fructose 1,6-bisphosphate <=> D-Fructose 6-phosphate. D-Fructose 1,6-bisphosphate + H2O <=> D-Fructose 6-phosphate + Orthophosphate (R00762, EC 3.1.3.11). Catalysed by fructose-1,6-bisphosphatase II: yggF (SFxv_3199), glpX (SFxv_4364); fructose-1,6-bisphosphatase I: fbp (SFxv_4643).
7. D-Fructose 6-phosphate + D-Glyceraldehyde 3-phosphate <=> D-Erythrose 4-phosphate + D-Xylulose 5-phosphate. Reaction R01067 (tktB, tktA), as in step 8 of module M00004.
8. D-Erythrose 4-phosphate + Glycerone phosphate <=> Sedoheptulose 1,7-bisphosphate. Sedoheptulose 1,7-bisphosphate <=> Glycerone phosphate + D-Erythrose 4-phosphate (R01829, EC 4.1.2.13). Catalysed by fructose-bisphosphate aldolase, class II: fbaA; fructose-bisphosphate aldolase, class I: fbaB.
9. From the product of step 7: D-Erythrose 4-phosphate + D-Fructose 6-phosphate <=> Sedoheptulose 7-phosphate + D-Glyceraldehyde 3-phosphate. Reaction R08575 (talB, talA), as in step 7 of module M00004.
10. From the product of step 8: Sedoheptulose 1,7-bisphosphate <=> Sedoheptulose 7-phosphate. Reaction R01845. No gene is listed for this step.
11. Sedoheptulose 7-phosphate + D-Glyceraldehyde 3-phosphate <=> D-Ribose 5-phosphate + D-Xylulose 5-phosphate. Reaction R01641 (tktB, tktA), as in step 6 of module M00004.
12. D-Ribose 5-phosphate <=> D-Ribulose 5-phosphate. Reaction R01056 (rpiA), as in step 5 of module M00004.
13. From the product of step 11: D-Xylulose 5-phosphate <=> D-Ribulose 5-phosphate. Reaction R01529 (rpe), as in step 4 of module M00004.
14. D-Ribulose 5-phosphate <=> D-Ribulose 1,5-bisphosphate. ATP + D-Ribulose 5-phosphate <=> ADP + D-Ribulose 1,5-bisphosphate (R01523, EC 2.7.1.19). Catalysed by phosphoribulokinase: prkB (SFxv_3685).

Reductive citrate cycle (Arnon-Buchanan cycle) (module M00173, partly present):
1. Acetyl-CoA <=> Pyruvate. 2 Reduced ferredoxin + Acetyl-CoA + CO2 + 2 H+ <=> 2 Oxidized ferredoxin + Pyruvate + CoA (R01196, EC 1.2.7.1). Catalysed by pyruvate-ferredoxin/flavodoxin oxidoreductase: ydbK (SFxv_2038). Alternatively: Pyruvate + CoA + Oxidized flavodoxin <=> Acetyl-CoA + CO2 + Reduced flavodoxin (R10866, EC 1.2.8.1). Catalysed by pyruvate-ferredoxin/flavodoxin oxidoreductase: ydbK.
2. Pyruvate <=> Phosphoenolpyruvate. ATP + Pyruvate + H2O <=> AMP + Phosphoenolpyruvate + Orthophosphate (R00199, EC 2.7.9.2). Catalysed by pyruvate, water dikinase: pps (SFxv_1712).
3. Phosphoenolpyruvate <=> Oxaloacetate. Reaction R00345 (ppc), as in step 1 of module M00168.
4. Oxaloacetate <=> (S)-Malate. Reaction R00342 (mdh), as in step 2 of module M00168.
5. (S)-Malate <=> Fumarate. (S)-Malate <=> Fumarate + H2O (R01082, EC 4.2.1.2). Catalysed by fumarate hydratase, class I: fumA (SFxv_1832), fumB (SFxv_4475); fumarate hydratase, class II: fumC (SFxv_1831); fumarate hydratase E: yggD (SFxv_3198).
6. Fumarate <=> Succinate. Quinone + Succinate <=> Hydroquinone + Fumarate (R02164, EC 1.3.5.1). Catalysed by succinate dehydrogenase flavoprotein subunit: sdhA (SFxv_0633); succinate dehydrogenase iron-sulfur subunit: sdhB (SFxv_0632); succinate dehydrogenase cytochrome b subunit: sdhC (SFxv_0635); succinate dehydrogenase membrane anchor subunit: sdhD (SFxv_0634); succinate dehydrogenase flavoprotein subunit: frdA (SFxv_4701); succinate dehydrogenase iron-sulfur subunit: frdB (SFxv_4700); succinate dehydrogenase subunit C: frdC (SFxv_4699); succinate dehydrogenase subunit D: frdD (SFxv_4698).
7. Succinate <=> Succinyl-CoA. ATP + Succinate + CoA <=> ADP + Orthophosphate + Succinyl-CoA (R00405, EC 6.2.1.5). Catalysed by succinyl-CoA synthetase alpha subunit: sucD (SFxv_0626); succinyl-CoA synthetase beta subunit: sucC (SFxv_0627).
8. Succinyl-CoA <=> 2-Oxoglutarate. Reaction R01197. No gene is listed for this step.
9. 2-Oxoglutarate <=> Isocitrate. Isocitrate + NADP+ <=> 2-Oxoglutarate + CO2 + NADPH + H+ (R00267, EC 1.1.1.42). Catalysed by isocitrate dehydrogenase: icd (SFxv_1316).
10. Isocitrate <=> cis-Aconitate. Isocitrate <=> cis-Aconitate + H2O (R01900, EC 4.2.1.3). Catalysed by aconitate hydratase 2 / 2-methylisocitrate dehydratase: acnB (SFxv_0121); aconitate hydratase A / 2-methylisocitrate dehydratase: acnA (SFxv_1451).
11. cis-Aconitate <=> Citrate. Citrate <=> cis-Aconitate + H2O (R01325, EC 4.2.1.3). Catalysed by aconitate hydratase 2 / 2-methylisocitrate dehydratase: acnB; aconitate hydratase A / 2-methylisocitrate dehydratase: acnA.
12. Citrate <=> (3S)-Citryl-CoA. Reaction R01322. No gene is listed for this step.
13. (3S)-Citryl-CoA <=> Oxaloacetate + Acetyl-CoA. Reaction R00354. No gene is listed for this step.

Lysine degradation, bacteria, L-lysine => succinate (module M00956, partly present):
1. L-Lysine <=> Cadaverine. L-Lysine <=> Cadaverine + CO2 (R00462, EC 4.1.1.18). Catalysed by lysine decarboxylase: ldcC (SFxv_0186).
2. Cadaverine <=> 5-Aminopentanal. Cadaverine + 2-Oxoglutarate <=> 5-Aminopentanal + L-Glutamate (R12214, EC 2.6.1.82). Catalysed by putrescine aminotransferase: ygjG (SFxv_3420).
3. 5-Aminopentanal <=> 5-Aminopentanoate. 5-Aminopentanal + NAD+ + H2O <=> 5-Aminopentanoate + NADH + H+ (R12215, EC 1.2.1.19). Catalysed by aminobutyraldehyde dehydrogenase: ydcW (SFxv_1981).
4. 5-Aminopentanoate <=> 5-Oxopentanoate. 5-Aminopentanoate + 2-Oxoglutarate <=> 5-Oxopentanoate + L-Glutamate (R02274, EC 2.6.1.48). Catalysed by 4-aminobutyrate aminotransferase / (S)-3-amino-2-methylpropionate transaminase / 5-aminovalerate transaminase: gabT (SFxv_2948).
5. 5-Oxopentanoate <=> Glutarate. Reaction R02401. No gene is listed for this step.
6. Glutarate + 2-Oxoglutarate <=> (S)-2-Hydroxyglutarate + Succinate. Glutarate + 2-Oxoglutarate + Oxygen <=> (S)-2-Hydroxyglutarate + Succinate + CO2 (R12216, EC 1.14.11.64). Catalysed by glutarate dioxygenase: csiD (SFxv_2945).
7. (S)-2-Hydroxyglutarate <=> 2-Oxoglutarate. (S)-2-Hydroxyglutarate + Quinone <=> 2-Oxoglutarate + Hydroquinone (R12217, EC 1.1.5.13). Catalysed by (S)-2-hydroxyglutarate dehydrogenase: ygaF (SFxv_2946).

Further reactions:
- Acetyl-CoA <=> Malonyl-CoA. ATP + Acetyl-CoA + HCO3- <=> ADP + Orthophosphate + Malonyl-CoA (R00742, EC 6.4.1.2). Catalysed by acetyl-CoA carboxylase, biotin carboxylase subunit: accC (SFxv_3607); acetyl-CoA carboxylase carboxyl transferase subunit alpha: accA (SFxv_0185); acetyl-CoA carboxylase carboxyl transferase subunit beta: accD (SFxv_2637); acetyl-CoA carboxylase biotin carboxyl carrier protein: accB (SFxv_3606).
- 3-Hydroxypropionyl-CoA <=> Propenoyl-CoA. 3-Hydroxypropionyl-CoA <=> Propenoyl-CoA + H2O (R03045, EC 4.2.1.17). Catalysed by 3-hydroxyacyl-CoA dehydrogenase / enoyl-CoA hydratase / 3-hydroxybutyryl-CoA epimerase: fadJ (SFxv_2664); 3-hydroxyacyl-CoA dehydrogenase / enoyl-CoA hydratase / 3-hydroxybutyryl-CoA epimerase / enoyl-CoA isomerase: fadB (SFxv_4275).
- Propenoyl-CoA <=> Propanoyl-CoA. Propanoyl-CoA + NADP+ <=> Propenoyl-CoA + NADPH + H+ (R00919, EC 1.3.1.-). Catalysed by acrylyl-CoA reductase (NADPH): yhdH (SFxv_3603).
- (R)-Methylmalonyl-CoA <=> Succinyl-CoA (R00833, EC 5.4.99.2). Catalysed by methylmalonyl-CoA mutase: scpA (SFxv_3181).
- Crotonoyl-CoA <=> (S)-3-Hydroxybutanoyl-CoA. (S)-3-Hydroxybutanoyl-CoA <=> Crotonoyl-CoA + H2O (R03026, EC 4.2.1.17). Catalysed by 3-hydroxyacyl-CoA dehydrogenase / enoyl-CoA hydratase / 3-hydroxybutyryl-CoA epimerase: fadJ; 3-hydroxyacyl-CoA dehydrogenase / enoyl-CoA hydratase / 3-hydroxybutyryl-CoA epimerase / enoyl-CoA isomerase: fadB.
- (S)-3-Hydroxybutanoyl-CoA <=> Acetoacetyl-CoA. (S)-3-Hydroxybutanoyl-CoA + NAD+ <=> Acetoacetyl-CoA + NADH + H+ (R01975, EC 1.1.1.35). Catalysed by 3-hydroxyacyl-CoA dehydrogenase / enoyl-CoA hydratase / 3-hydroxybutyryl-CoA epimerase: fadJ; 3-hydroxyacyl-CoA dehydrogenase / enoyl-CoA hydratase / 3-hydroxybutyryl-CoA epimerase / enoyl-CoA isomerase: fadB.
- Acetoacetyl-CoA <=> Acetyl-CoA. 2 Acetyl-CoA <=> CoA + Acetoacetyl-CoA (R00238, EC 2.3.1.16, 2.3.1.9). Catalysed by acetyl-CoA C-acetyltransferase: yqeF (SFxv_3128); acetyl-CoA acyltransferase: fadI (SFxv_2665), fadA (SFxv_4274).
- Acetaldehyde <=> Acetyl-CoA. Acetaldehyde + CoA + NAD+ <=> Acetyl-CoA + NADH + H+ (R00228, EC 1.2.1.10). Catalysed by acetaldehyde dehydrogenase / alcohol dehydrogenase: adhE (SFxv_1413).
- Oxaloacetate + Acetyl-CoA <=> Citrate. Citrate + CoA <=> Acetyl-CoA + H2O + Oxaloacetate (R00351, EC 2.3.3.1). Catalysed by citrate synthase: gltA (SFxv_0636).
- Isocitrate <=> Oxalosuccinate. Isocitrate + NADP+ <=> Oxalosuccinate + NADPH + H+ (R01899, EC 1.1.1.42). Catalysed by isocitrate dehydrogenase: icd.
- Oxalosuccinate <=> 2-Oxoglutarate. Oxalosuccinate <=> 2-Oxoglutarate + CO2 (R00268, EC 1.1.1.42). Catalysed by isocitrate dehydrogenase: icd.
- 2-Oxoglutarate <=> L-Glutamate. L-Glutamate + NADP+ + H2O <=> 2-Oxoglutarate + Ammonia + NADPH + H+ (R00248, EC 1.4.1.13, 1.4.1.4). Catalysed by glutamate dehydrogenase (NADP+): gdhA (SFxv_1648); glutamate synthase (NADPH) large chain: gltB (SFxv_3565); glutamate synthase (NADPH) small chain: gltD (SFxv_3566).
- 2-Oxoadipate <=> (R)-2-Hydroxyglutarate. 2-Oxoadipate + Oxygen <=> (R)-2-Hydroxyglutarate + CO2 (R13011, EC 1.13.11.93). Catalysed by 2-oxoadipate dioxygenase/decarboxylase: SFxv_2000.
- (R)-2-Hydroxyglutarate <=> 2-Oxoglutarate (R13036, EC 1.1.-.-). Catalysed by (R)-2-hydroxyglutarate dehydrogenase: ydiJ (SFxv_1924).
- Glycine <=> L-Serine. 5,10-Methylenetetrahydrofolate + Glycine + H2O <=> Tetrahydrofolate + L-Serine (R00945, EC 2.1.2.1). Catalysed by glycine hydroxymethyltransferase: glyA (SFxv_2854).
- Hydroxypyruvate <=> D-Glycerate. D-Glycerate + NAD+ <=> Hydroxypyruvate + NADH + H+ (R01388, EC 1.1.1.81). Catalysed by glyoxylate/hydroxypyruvate/2-ketogluconate reductase: ghrB (SFxv_3911).
- D-Glycerate <=> 2-Phospho-D-glycerate. D-Glycerate + ATP <=> 2-Phospho-D-glycerate + ADP (R08572, EC 2.7.1.165). Catalysed by glycerate 2-kinase: garK (SFxv_3471).
- 2-Phospho-D-glycerate <=> Phosphoenolpyruvate. 2-Phospho-D-glycerate <=> Phosphoenolpyruvate + H2O (R00658, EC 4.2.1.11). Catalysed by enolase 1/2/3: eno (SFxv_3065).
- trans-Cinnamate <=> cis-3-(3-Carboxyethenyl)-3,5-cyclohexadiene-1,2-diol. trans-Cinnamate + Oxygen + NADH + H+ <=> cis-3-(3-Carboxyethenyl)-3,5-cyclohexadiene-1,2-diol + NAD+ (R06783, EC 1.14.12.19). Catalysed by 3-phenylpropionate/trans-cinnamate dioxygenase ferredoxin reductase component: hcaD (SFxv_2845); 3-phenylpropionate/trans-cinnamate dioxygenase subunit alpha: hcaE (SFxv_2841); 3-phenylpropionate/trans-cinnamate dioxygenase subunit beta: hcaF (SFxv_2842); 3-phenylpropionate/trans-cinnamate dioxygenase ferredoxin component: hcaC (SFxv_2843).
- cis-3-(3-Carboxyethenyl)-3,5-cyclohexadiene-1,2-diol <=> trans-2,3-Dihydroxycinnamate. cis-3-(3-Carboxyethenyl)-3,5-cyclohexadiene-1,2-diol + NAD+ <=> trans-2,3-Dihydroxycinnamate + NADH + H+ (R06785, EC 1.3.1.87). Catalysed by 2,3-dihydroxy-2,3-dihydrophenylpropionate dehydrogenase: hcaB (SFxv_2844).
- 5-Carboxy-2-pentenoyl-CoA <=> (3S)-3-Hydroxyadipyl-CoA. 5-Carboxy-2-pentenoyl-CoA + H2O <=> (3S)-3-Hydroxyadipyl-CoA (R06942, EC 4.2.1.17). Catalysed by 3-hydroxyacyl-CoA dehydrogenase / enoyl-CoA hydratase / 3-hydroxybutyryl-CoA epimerase: fadJ; 3-hydroxyacyl-CoA dehydrogenase / enoyl-CoA hydratase / 3-hydroxybutyryl-CoA epimerase / enoyl-CoA isomerase: fadB.
- (3S)-3-Hydroxyadipyl-CoA <=> 3-Oxoadipyl-CoA. (3S)-3-Hydroxyadipyl-CoA + NAD+ <=> 3-Oxoadipyl-CoA + NADH + H+ (R06941, EC 1.1.1.35). Catalysed by 3-hydroxyacyl-CoA dehydrogenase / enoyl-CoA hydratase / 3-hydroxybutyryl-CoA epimerase: fadJ; 3-hydroxyacyl-CoA dehydrogenase / enoyl-CoA hydratase / 3-hydroxybutyryl-CoA epimerase / enoyl-CoA isomerase: fadB.
- 3-Oxoadipyl-CoA <=> Succinyl-CoA. Succinyl-CoA + Acetyl-CoA <=> CoA + 3-Oxoadipyl-CoA (R00829, EC 2.3.1.16). Catalysed by acetyl-CoA acyltransferase: fadI, fadA.
- 10-Formyltetrahydrofolate <=> 5,10-Methenyltetrahydrofolate. 5,10-Methenyltetrahydrofolate + H2O <=> 10-Formyltetrahydrofolate + H+ (R01655, EC 3.5.4.9). Catalysed by methylenetetrahydrofolate dehydrogenase (NADP+) / methenyltetrahydrofolate cyclohydrolase: folD (SFxv_0507).
- 5,10-Methenyltetrahydrofolate <=> 5,10-Methylenetetrahydrofolate. 5,10-Methylenetetrahydrofolate + NADP+ <=> 5,10-Methenyltetrahydrofolate + NADPH (R01220, EC 1.5.1.5). Catalysed by methylenetetrahydrofolate dehydrogenase (NADP+) / methenyltetrahydrofolate cyclohydrolase: folD.
- 5,10-Methylenetetrahydrofolate <=> 5-Methyltetrahydrofolate. 5-Methyltetrahydrofolate + NAD+ <=> 5,10-Methylenetetrahydrofolate + NADH + H+ (R07168, EC 1.5.1.54). Catalysed by methylenetetrahydrofolate reductase (NADH): metF (SFxv_4381).
- (2R)-3-Sulfolactate <=> 3-Sulfopyruvate. (2R)-3-Sulfolactate + NAD+ <=> 3-Sulfopyruvate + NADH + H+ (R07136, EC 1.1.1.37). Catalysed by malate dehydrogenase: mdh.
- L-Aspartate <=> 4-Phospho-L-aspartate. ATP + L-Aspartate <=> ADP + 4-Phospho-L-aspartate (R00480, EC 2.7.2.4). Catalysed by aspartate kinase: lysC (SFxv_4558); bifunctional aspartokinase / homoserine dehydrogenase 1: thrA (SFxv_0001); bifunctional aspartokinase / homoserine dehydrogenase 2: metL (SFxv_4379).
- 4-Phospho-L-aspartate <=> L-Aspartate 4-semialdehyde. L-Aspartate 4-semialdehyde + Orthophosphate + NADP+ <=> 4-Phospho-L-aspartate + NADPH + H+ (R02291, EC 1.2.1.11). Catalysed by aspartate-semialdehyde dehydrogenase: asd (SFxv_3773).
- D-Fructose 6-phosphate <=> D-Fructose 1,6-bisphosphate. ATP + D-Fructose 6-phosphate <=> ADP + D-Fructose 1,6-bisphosphate (R00756, EC 2.7.1.11). Catalysed by 6-phosphofructokinase 1: pfkA (SFxv_4355); 6-phosphofructokinase 2: pfkB (SFxv_1690).
- 6-Phospho-D-gluconate <=> 2-Dehydro-3-deoxy-6-phospho-D-gluconate. 6-Phospho-D-gluconate <=> 2-Dehydro-3-deoxy-6-phospho-D-gluconate + H2O (R02036, EC 4.2.1.12). Catalysed by phosphogluconate dehydratase: edd (SFxv_2084).
- Oxaloacetate <=> Phosphoenolpyruvate. ATP + Oxaloacetate <=> ADP + Phosphoenolpyruvate + CO2 (R00341, EC 4.1.1.49). Catalysed by phosphoenolpyruvate carboxykinase (ATP): pck (SFxv_3735).
- (S)-Malate <=> Pyruvate + CO2. (S)-Malate + NADP+ <=> Pyruvate + CO2 + NADPH + H+ (R00216, EC 1.1.1.40). Catalysed by malate dehydrogenase (oxaloacetate-decarboxylating)(NADP+): maeB (SFxv_2759).
- (Z)-But-2-ene-1,2,3-tricarboxylate <=> (2S,3R)-3-Hydroxybutane-1,2,3-tricarboxylate. (2S,3R)-3-Hydroxybutane-1,2,3-tricarboxylate <=> (Z)-But-2-ene-1,2,3-tricarboxylate + H2O (R04425, EC 4.2.1.99). Catalysed by aconitate hydratase 2 / 2-methylisocitrate dehydratase: acnB; aconitate hydratase A / 2-methylisocitrate dehydratase: acnA.
- Acetaldehyde <=> Acetate. Acetaldehyde + NADP+ + H2O <=> Acetate + NADPH + H+ (R00711, EC 1.2.1.-). Catalysed by aldehyde dehydrogenase: aldB (SFxv_3952).
- Ethylene glycol <=> Glycolaldehyde. Ethylene glycol + NAD+ <=> Glycolaldehyde + NADH + H+ (R01781, EC 1.1.1.77). Catalysed by lactaldehyde reductase: fucO (SFxv_3085).
- Glycolaldehyde <=> Glycolate. Glycolaldehyde + NAD+ + H2O <=> Glycolate + NADH + H+ (R01333, EC 1.2.1.21). Catalysed by lactaldehyde dehydrogenase / glycolaldehyde dehydrogenase: aldA (SFxv_2014).
- Glycolate <=> Glyoxylate. Glycolate + NADP+ <=> Glyoxylate + NADPH + H+ (R00465, EC 1.1.1.79). Catalysed by glyoxylate/hydroxypyruvate/2-ketogluconate reductase: ghrB.
- (S)-Malate <=> Glyoxylate. (S)-Malate + CoA <=> Acetyl-CoA + H2O + Glyoxylate (R00472, EC 2.3.3.9). Catalysed by malate synthase: glcB (SFxv_3309).
- Pyruvate <=> Phosphoenolpyruvate. ATP + Pyruvate <=> ADP + Phosphoenolpyruvate (R00200, EC 2.7.1.40). Catalysed by pyruvate kinase: pykF (SFxv_1912), pykA (SFxv_2088).
- Pyruvate <=> Acetyl-CoA. Pyruvate + CoA + NAD+ <=> Acetyl-CoA + CO2 + NADH + H+ (R00209, EC 1.2.1.104). Catalysed by pyruvate dehydrogenase E1 component: aceE (SFxv_0117); dihydrolipoyl dehydrogenase: lpd (SFxv_0119); pyruvate dehydrogenase E2 component (dihydrolipoyllysine-residue acetyltransferase): aceF (SFxv_0118).
- Pyruvate <=> Acetyl-CoA. Acetyl-CoA + Formate <=> CoA + Pyruvate (R00212, EC 2.3.1.54). Catalysed by formate C-acetyltransferase: pflB (SFxv_0973), tdcE (SFxv_3461).
- Pyruvate + Succinate semialdehyde <=> 2,4-Dihydroxyhept-2-enedioate. Succinate semialdehyde + Pyruvate <=> 2,4-Dihydroxyhept-2-enedioate (R01647, EC 4.1.2.52). Catalysed by 4-hydroxy-2-oxoheptanedioate aldolase: SFxv_4773.
- Succinate semialdehyde <=> Succinate. Succinate semialdehyde + NAD+ + H2O <=> Succinate + NADH + H+ (R00713, EC 1.2.1.16, 1.2.1.24). Catalysed by succinate-semialdehyde dehydrogenase: sad (SFxv_1759).
- Succinate semialdehyde <=> Succinate. Succinate semialdehyde + NADP+ + H2O <=> Succinate + NADPH + H+ (R00714, EC 1.2.1.16). Catalysed by succinate-semialdehyde dehydrogenase: sad.
- L-Glutamate <=> L-Glutamine. 2 L-Glutamate + NADP+ <=> L-Glutamine + 2-Oxoglutarate + NADPH + H+ (R00114, EC 1.4.1.13). Catalysed by glutamate synthase (NADPH) large chain: gltB; glutamate synthase (NADPH) small chain: gltD.
- 2-Oxoglutarate <=> Succinyl-CoA. 2-Oxoglutarate + CoA + NAD+ <=> Succinyl-CoA + CO2 + NADH + H+ (R08549, EC 1.2.1.105). Catalysed by 2-oxoglutarate dehydrogenase E1 component: sucA (SFxv_0629); dihydrolipoyl dehydrogenase: lpd; 2-oxoglutarate dehydrogenase E2 component (dihydrolipoamide succinyltransferase): sucB (SFxv_0628).
- L-Glutamate <=> 4-Aminobutanoate. L-Glutamate <=> 4-Aminobutanoate + CO2 (R00261, EC 4.1.1.15). Catalysed by glutamate decarboxylase: gadB (SFxv_1942), gadA (SFxv_3919).
- 4-Aminobutanoate <=> Succinate semialdehyde. 4-Aminobutanoate + 2-Oxoglutarate <=> Succinate semialdehyde + L-Glutamate (R01648, EC 2.6.1.19). Catalysed by 4-aminobutyrate aminotransferase: puuE (SFxv_1480); 4-aminobutyrate aminotransferase / (S)-3-amino-2-methylpropionate transaminase / 5-aminovalerate transaminase: gabT.
